Glycolysis / Gluconeogenesis in an organism or community that the file does not name
Subsystem of Slophii42_110 (maureencarey/paradigm), a genome-scale metabolic model of an organism or community that the file does not name. It holds 12 reactions and 10 genes.
The model file names no subsystems; reactions are grouped by the subsystem or pathway that their identifiers have in BiGG, VMH, KEGG or MetaCyc, so a group may be only a fragment of its pathway.

- Dihydroxyacetone phosphate -> Glyceraldehyde 3-phosphate in the cytosol. Triose-phosphate isomerase (EC 5.3.1.1), encoded by SLOPH_1437-t26_1-p1 or SLOPH_1996-t26_1-p1.
- Glyceraldehyde 3-phosphate + Nicotinamide adenine dinucleotide + Phosphate -> 3-Phospho-D-glyceroyl phosphate + H+ + Nicotinamide adenine dinucleotide - reduced in the cytosol. Glyceraldehyde-3-phosphate dehydrogenase (EC 1.2.1.12, 1.2.1.59), encoded by SLOPH_399-t26_1-p1.
- 3-Phospho-D-glyceroyl phosphate -> 2 3 Disphospho D glycerate + H+ in the cytosol. Diphosphoglyceromutase (EC 5.4.2.4), encoded by SLOPH_1438-t26_1-p1.
- Beta D glucose 6 phosphate -> D-Fructose 6-phosphate in the cytosol. Glucose 6 phosphate isomerase (EC 5.3.1.9), encoded by SLOPH_2363-t26_1-p1.
- ATP + D-Fructose 6-phosphate -> ADP + D-Fructose 1,6-bisphosphate + H+ in the cytosol. Phosphofructokinase (EC 2.7.1.11), encoded by (SLOPH_1429-t26_1-p1 and SLOPH_1429-t26_1-p1) or SLOPH_1429-t26_1-p1.
- D-Glycerate 2-phosphate -> H2O + Phosphoenolpyruvate in the cytosol. Enolase (EC 4.2.1.11), encoded by SLOPH_2310-t26_1-p1.
- ADP + H+ + Phosphoenolpyruvate -> ATP + Pyruvate in the cytosol. Pyruvate kinase (EC 2.7.1.40), encoded by SLOPH_1533-t26_1-p1.
- D-Glycerate 2-phosphate -> 3-Phospho-D-glycerate in the cytosol. Phosphoglycerate mutase (EC 5.4.2.11, 5.4.2.12, 5.4.2.1), encoded by SLOPH_1438-t26_1-p1.
- 3-Phospho-D-glycerate + ATP -> 3-Phospho-D-glyceroyl phosphate + ADP in the cytosol. Phosphoglycerate kinase (EC 2.7.2.3), encoded by SLOPH_1437-t26_1-p1.
- Ethanol + Nicotinamide adenine dinucleotide phosphate -> Acetaldehyde + H+ + Nicotinamide adenine dinucleotide phosphate - reduced in the cytosol. Alcohol dehydrogenase (ethanol, NADP) (EC 1.1.1.71, 1.1.1.2), encoded by SLOPH_2170-t26_1-p1.
- D-Glucose 6-phosphate -> D-Fructose 6-phosphate in the cytosol. Glucose-6-phosphate isomerase (EC 5.3.1.9), encoded by SLOPH_2363-t26_1-p1 or SLOPH_392-t26_1-p1.
- Beta D glucose 6 phosphate -> Beta-D-Fructose 6-phosphate in the cytosol. Glucose-6-phosphate isomerase (g6p-B) (EC 5.3.1.9), encoded by SLOPH_2363-t26_1-p1.

Genes: SLOPH_1429-t26_1-p1, SLOPH_1533-t26_1-p1, SLOPH_1437-t26_1-p1, SLOPH_1996-t26_1-p1, SLOPH_2363-t26_1-p1, SLOPH_2310-t26_1-p1, SLOPH_399-t26_1-p1, SLOPH_1438-t26_1-p1, SLOPH_2170-t26_1-p1, SLOPH_392-t26_1-p1